Transport in an organism or community that the file does not name
Subsystem of iECIAI39_1322 (pascalaldo/bigg_models_data), a genome-scale metabolic model of an organism or community that the file does not name. It holds 26 reactions and 23 genes.
The model file names no subsystems; reactions are grouped by the subsystem or pathway that their identifiers have in BiGG, VMH, KEGG or MetaCyc, so a group may be only a fragment of its pathway.

1. adenosine transport in via proton symport, reversible (periplasm)
   Adenosine [periplasm] + H+ [periplasm] <=> Adenosine [cytosol] + H+ [cytosol]
   Genes: ECIAI39_2548

2. D-lactate transport via diffusion (extracellular to periplasm)
   D-Lactate [extracellular space] <=> D-Lactate [periplasm]
   Genes: ECIAI39_0410 or ECIAI39_2218 or ECIAI39_1697 or ECIAI39_2352

3. D-lactate transport via proton symport (periplasm)
   H+ [periplasm] + D-Lactate [periplasm] <=> H+ [cytosol] + D-Lactate [cytosol]
   Genes: ECIAI39_3462

4. DsbA protein reoxidation reaction (aerobic)
   periplasmic protein disulfide isomerase I (reduced) [periplasm] + Ubiquinone-8 [cytosol] => periplasmic protein disulfide isomerase I (oxidized) [periplasm] + Ubiquinol-8 [cytosol]
   Genes: ECIAI39_3140 and ECIAI39_1885

5. DsbA protein reoxidation reaction (anaerobic)
   periplasmic protein disulfide isomerase I (reduced) [periplasm] + Menaquinone 8 [cytosol] => periplasmic protein disulfide isomerase I (oxidized) [periplasm] + Menaquinol 8 [cytosol]
   Genes: ECIAI39_3140 and ECIAI39_1885

6. D-glucose transport via diffusion (extracellular to periplasm) irreversible
   D-Glucose [extracellular space] => D-Glucose [periplasm]
   Genes: ECIAI39_4457

7. inosine transport in via proton symport, reversible (periplasm)
   H+ [periplasm] + Inosine [periplasm] <=> H+ [cytosol] + Inosine [cytosol]
   Genes: ECIAI39_2548

8. L-lactate transport via diffusion (extracellular to periplasm)
   L-Lactate [extracellular space] <=> L-Lactate [periplasm]
   Genes: ECIAI39_2218 or ECIAI39_1697 or ECIAI39_2352 or ECIAI39_0410

9. L-lactate reversible transport via proton symport (periplasm)
   H+ [periplasm] + L-Lactate [periplasm] <=> H+ [cytosol] + L-Lactate [cytosol]
   Genes: ECIAI39_3462

10. Enterobactin secretion
   Enterochelin [periplasm] + H+ [periplasm] => Enterochelin [extracellular space] + H+ [cytosol]
   Genes: ECIAI39_3532

11. Octadecenoate transport via proton symport
   H+ [periplasm] + octadecenoate (n-C18:1) [periplasm] => H+ [cytosol] + octadecenoate (n-C18:1) [cytosol]
   Genes: ECIAI39_2499

12. betaine (glycine betaine) transport in/out via proton symport
   Glycine betaine [periplasm] + H+ [periplasm] <=> Glycine betaine [cytosol] + H+ [cytosol]
   Genes: ECIAI39_4534

13. Hexadecanoate transport via proton symport
   H+ [periplasm] + Hexadecanoate (n-C16:0) [periplasm] => H+ [cytosol] + Hexadecanoate (n-C16:0) [cytosol]
   Genes: ECIAI39_2497

14. 1-deoxy-d-xyluose transport
   1-deoxy-D-xylulose [extracellular space] <=> 1-deoxy-D-xylulose [periplasm]
   Genes: ECIAI39_0410 or ECIAI39_1697 or ECIAI39_2352

15. Chitobiose transport via PTS
   Chitobiose [periplasm] + Phosphoenolpyruvate [cytosol] => chitobiose-6-phosphate [cytosol] + Pyruvate [cytosol]
   Genes: ECIAI39_1318 and ECIAI39_1316 and ECIAI39_1317 and ECIAI39_2561 and ECIAI39_2562 Closed in the default model.

16. Nicotinamide riboside transport
   N-Ribosylnicotinamide [periplasm] => N-Ribosylnicotinamide [cytosol]
   Genes: ECIAI39_0719

17. Octadecanoate transport via proton symport
   H+ [periplasm] + octadecanoate (n-C18:0) [periplasm] => H+ [cytosol] + octadecanoate (n-C18:0) [cytosol]
   Genes: ECIAI39_2499

18. L-gulonate transport
   L-gulonate [extracellular space] <=> L-gulonate [periplasm]
   Genes: ECIAI39_0410 or ECIAI39_1697 or ECIAI39_2352

19. Tetradecanoate transport via proton symport
   H+ [periplasm] + tetradecanoate (n-C14:0) [periplasm] => H+ [cytosol] + tetradecanoate (n-C14:0) [cytosol]
   Genes: ECIAI39_2500

20. Dodecanoate transport via proton symport
   Dodecanoate (n-C12:0) [periplasm] + H+ [periplasm] => Dodecanoate (n-C12:0) [cytosol] + H+ [cytosol]
   Genes: ECIAI39_2500

21. myo-inositol transport
   H+ [periplasm] + myo-Inositol [periplasm] => H+ [cytosol] + myo-Inositol [cytosol]

22. tricarballylate transport into periplasm
   tricarballylate [extracellular space] => tricarballylate [periplasm]

23. L-leucine transport in via sodium symport
   L-Leucine [periplasm] + Sodium [periplasm] <=> L-Leucine [cytosol] + Sodium [cytosol]
   Genes: ECIAI39_0281

24. 4-hydroxy-L-threonine transport
   4-Hydroxy-L-threonine [extracellular space] <=> 4-Hydroxy-L-threonine [periplasm]
   Genes: ECIAI39_0410 or ECIAI39_1697 or ECIAI39_2352

25. agmatine/putrescine antiporter (periplasm)
   Agmatine [periplasm] + Putrescine [cytosol] <=> Agmatine [cytosol] + Putrescine [periplasm]
   Genes: ECIAI39_0551

26. cellobiose transport via PEP:Pyr PTS
   cellobiose [extracellular space] + Phosphoenolpyruvate [cytosol] => 6-Phospho-beta-D-glucosyl-(1,4)-D-glucose [cytosol] + Pyruvate [periplasm]
   Genes: ECIAI39_1833

Genes: ECIAI39_2548, ECIAI39_3462, ECIAI39_0410, ECIAI39_2218, ECIAI39_1697, ECIAI39_2352, ECIAI39_3140, ECIAI39_1885, ECIAI39_4457, ECIAI39_3532, ECIAI39_2499, ECIAI39_4534, ECIAI39_2497, ECIAI39_1318, ECIAI39_1316, ECIAI39_1317, ECIAI39_2561, ECIAI39_2562, ECIAI39_0719, ECIAI39_2500, ECIAI39_0281, ECIAI39_0551, ECIAI39_1833